KBase model GCF_000953655.1: Glycerophospholipid metabolism
Organism: Legionella hackeliae
55 reactions and 11 genes.
The model file names no subsystems; reactions are grouped by the subsystem or pathway that their identifiers have in BiGG, VMH, KEGG or MetaCyc, so a group may be only a fragment of its pathway.

1. Glycerophosphodiester phosphodiesterase (Glycerophosphoglycerol) (rxn08669_c0), EC 3.1.4.46
   H2O + Glycerophosphoglycerol => H+ + Glycerol-3-phosphate + Glycerol  (cytosol)
   Genes: LHA_RS14930 and LHA_RS05120

2. sn-Glycerol-3-phosphate:NADP+ 2-oxidoreductase (rxn00612_c0), EC 1.1.1.94
   NADP + Glycerol-3-phosphate <=> NADPH + H+ + Glycerone-phosphate  (cytosol)
   Genes: LHA_RS03455
   KEGG R00844

3. sn-Glycerol-3-phosphate:NAD+ 2-oxidoreductase (rxn00611_c0), EC 1.1.1.8, 1.1.1.94
   NAD + Glycerol-3-phosphate <=> NADH + H+ + Glycerone-phosphate  (cytosol)
   Genes: LHA_RS03455
   KEGG R00842

4. sn-Glycerol-3-phosphate:(acceptor) 2-oxidoreductase (rxn00616_c0), EC 1.1.5.3, 1.1.99.5
   FAD + H+ + Glycerol-3-phosphate <=> Glycerone-phosphate + FADH2  (cytosol)
   Genes: LHA_RS08760
   KEGG R00848

5. glycerol-3-phosphate acyltransferase (C18:0) (rxn08551_c0), EC 2.3.1.15
   H+ + Glycerol-3-phosphate + Octadecanoyl-ACP => ACP + 1-octadecanoyl-sn-glycerol 3-phosphate  (cytosol)
   Genes: LHA_RS08265

6. 1-octadecanoyl-sn-glycerol 3-phosphate O-acyltransferase (n-C18:0) (rxn08088_c0), EC 2.3.1.51
   2 H+ + Octadecanoyl-ACP + 1-octadecanoyl-sn-glycerol 3-phosphate => ACP + 1,2-dioctadecanoyl-sn-glycerol 3-phosphate  (cytosol)
   Genes: LHA_RS13570

7. CDP-diacylglycerol synthetase (n-C18:0) (rxn08311_c0), EC 2.7.7.41
   CTP + 1,2-dioctadecanoyl-sn-glycerol 3-phosphate <=> PPi + H+ + CDP-1,2-dioctadecanoylglycerol  (cytosol)
   Genes: LHA_RS02785

8. Phosphatidylserine syntase (n-C18:0) (rxn09210_c0), EC 2.7.8.8
   L-Serine + CDP-1,2-dioctadecanoylglycerol => CMP + 2 H+ + phosphatidylserine dioctadecanoyl  (cytosol)
   Genes: LHA_RS02685

9. Phosphatidylserine decarboxylase (n-C18:0) (rxn09202_c0), EC 4.1.1.65
   2 H+ + phosphatidylserine dioctadecanoyl <=> CO2 + phosphatidylethanolamine dioctadecanoyl  (cytosol)
   Genes: LHA_RS14945

10. Phosphatidylglycerol synthase (n-C18:0) (rxn09113_c0), EC 2.7.8.5
   Glycerol-3-phosphate + CDP-1,2-dioctadecanoylglycerol <=> CMP + Phosphatidylglycerophosphate dioctadecanoyl  (cytosol)
   Genes: LHA_RS03420

11. phosphatidylglycerol phosphate phosphatase (n-C18:0) (rxn09106_c0), EC 3.1.3.27
   H2O + Phosphatidylglycerophosphate dioctadecanoyl => Phosphate + H+ + Phosphatidylglycerol dioctadecanoyl  (cytosol)
   Genes: LHA_RS10835

12. Phosphatidylglycerol synthase (n-C16:0) (rxn09111_c0), EC 2.7.8.5
   Glycerol-3-phosphate + CDP-1,2-dihexadecanoylglycerol <=> CMP + Phosphatidylglycerophosphate dihexadecanoyl  (cytosol)
   Genes: LHA_RS03420

13. phosphatidylglycerol phosphate phosphatase (n-C16:0) (rxn09104_c0), EC 3.1.3.27
   H2O + Phosphatidylglycerophosphate dihexadecanoyl => Phosphate + H+ + Phosphatidylglycerol dihexadecanoyl  (cytosol)
   Genes: LHA_RS10835

14. Phosphatidylglycerol synthase (n-C18:1) (rxn09114_c0), EC 2.7.8.5
   Glycerol-3-phosphate + CDP-1,2-dioctadec-11-enoylglycerol <=> CMP + Phosphatidylglycerophosphate dioctadec-11-enoyl  (cytosol)
   Genes: LHA_RS03420

15. phosphatidylglycerol phosphate phosphatase (n-C18:1) (rxn09107_c0), EC 3.1.3.27
   H2O + Phosphatidylglycerophosphate dioctadec-11-enoyl => Phosphate + H+ + Phosphatidylglycerol dioctadec-11-enoyl  (cytosol)
   Genes: LHA_RS10835

16. glycerol-3-phosphate acyltransferase (C12:0) (rxn08546_c0), EC 2.3.1.15
   Glycerol-3-phosphate + Dodecanoyl-ACP => ACP + 1-dodecanoyl-sn-glycerol 3-phosphate  (cytosol)
   Genes: LHA_RS08265

17. 1-tetradecanoyl-sn-glycerol 3-phosphate O-acyltransferase (n-C12:0) (rxn08083_c0), EC 2.3.1.51
   H+ + Dodecanoyl-ACP + 1-dodecanoyl-sn-glycerol 3-phosphate => ACP + 1,2-didodecanoyl-sn-glycerol 3-phosphate  (cytosol)
   Genes: LHA_RS13570

18. CDP-diacylglycerol synthetase (n-C12:0) (rxn08306_c0), EC 2.7.7.41
   CTP + 1,2-didodecanoyl-sn-glycerol 3-phosphate <=> PPi + H+ + CDP-1,2-didodecanoylglycerol  (cytosol)
   Genes: LHA_RS02785

19. Phosphatidylserine syntase (n-C12:0) (rxn09205_c0), EC 2.7.8.8
   L-Serine + CDP-1,2-didodecanoylglycerol => CMP + 2 H+ + phosphatidylserine didodecanoyl  (cytosol)
   Genes: LHA_RS02685

20. Phosphatidylserine decarboxylase (n-C12:0) (rxn09197_c0), EC 4.1.1.65
   2 H+ + phosphatidylserine didodecanoyl <=> CO2 + phosphatidylethanolamine didodecanoyl  (cytosol)
   Genes: LHA_RS14945

21. Phosphatidylglycerol synthase (n-C12:0) (rxn09108_c0), EC 2.7.8.5
   Glycerol-3-phosphate + CDP-1,2-didodecanoylglycerol <=> CMP + Phosphatidylglycerophosphate didodecanoyl  (cytosol)
   Genes: LHA_RS03420

22. phosphatidylglycerol phosphate phosphatase (n-C14:0) (rxn09101_c0), EC 3.1.3.27
   H2O + Phosphatidylglycerophosphate didodecanoyl => Phosphate + H+ + Phosphatidylglycerol didodecanoyl  (cytosol)
   Genes: LHA_RS10835

23. glycerol-3-phosphate acyltransferase (C14:0) (rxn08547_c0), EC 2.3.1.15
   Glycerol-3-phosphate + Myristoyl-ACP => ACP + 1-tetradecanoyl-sn-glycerol 3-phosphate  (cytosol)
   Genes: LHA_RS08265

24. 1-tetradecanoyl-sn-glycerol 3-phosphate O-acyltransferase (n-C14:0) (rxn08084_c0), EC 2.3.1.51
   H+ + Myristoyl-ACP + 1-tetradecanoyl-sn-glycerol 3-phosphate => ACP + 1,2-ditetradecanoyl-sn-glycerol 3-phosphate  (cytosol)
   Genes: LHA_RS13570

25. CDP-diacylglycerol synthetase (n-C14:0) (rxn08307_c0), EC 2.7.7.41
   CTP + 1,2-ditetradecanoyl-sn-glycerol 3-phosphate <=> PPi + H+ + CDP-1,2-ditetradecanoylglycerol  (cytosol)
   Genes: LHA_RS02785

26. Phosphatidylserine syntase (n-C14:0) (rxn09206_c0), EC 2.7.8.8
   L-Serine + CDP-1,2-ditetradecanoylglycerol => CMP + 2 H+ + phosphatidylserine ditetradecanoyl  (cytosol)
   Genes: LHA_RS02685

27. Phosphatidylserine decarboxylase (n-C14:0) (rxn09198_c0), EC 4.1.1.65
   2 H+ + phosphatidylserine ditetradecanoyl <=> CO2 + phosphatidylethanolamine ditetradecanoyl  (cytosol)
   Genes: LHA_RS14945

28. Phosphatidylglycerol synthase (n-C14:0) (rxn09109_c0), EC 2.7.8.5
   Glycerol-3-phosphate + CDP-1,2-ditetradecanoylglycerol <=> CMP + Phosphatidylglycerophosphate ditetradecanoyl  (cytosol)
   Genes: LHA_RS03420

29. phosphatidylglycerol phosphate phosphatase (n-C14:0) (rxn09102_c0), EC 3.1.3.27
   H2O + Phosphatidylglycerophosphate ditetradecanoyl => Phosphate + H+ + Phosphatidylglycerol ditetradecanoyl  (cytosol)
   Genes: LHA_RS10835

30. glycerol-3-phosphate acyltransferase (C18:1) (rxn08552_c0), EC 2.3.1.15
   2 H+ + Glycerol-3-phosphate + Octadecenoyl-ACP => ACP + 1-octadec-11-enoyl-sn-glycerol 3-phosphate  (cytosol)
   Genes: LHA_RS08265

31. 1-octadec-7-enoyl-sn-glycerol 3-phosphate O-acyltransferase (n-C18:1) (rxn08089_c0), EC 2.3.1.51
   H+ + Octadecenoyl-ACP + 1-octadec-11-enoyl-sn-glycerol 3-phosphate => ACP + 1,2-dioctadec-11-enoyl-sn-glycerol 3-phosphate  (cytosol)
   Genes: LHA_RS13570

32. CDP-diacylglycerol synthetase (n-C18:1) (rxn08312_c0), EC 2.7.7.41
   CTP + 1,2-dioctadec-11-enoyl-sn-glycerol 3-phosphate <=> PPi + H+ + CDP-1,2-dioctadec-11-enoylglycerol  (cytosol)
   Genes: LHA_RS02785

33. Phosphatidylserine syntase (n-C18:1) (rxn09211_c0), EC 2.7.8.8
   L-Serine + CDP-1,2-dioctadec-11-enoylglycerol => CMP + 2 H+ + phosphatidylserine dioctadec-11-enoyl  (cytosol)
   Genes: LHA_RS02685

34. Phosphatidylserine decarboxylase (n-C18:1) (rxn09203_c0), EC 4.1.1.65
   2 H+ + phosphatidylserine dioctadec-11-enoyl <=> CO2 + phosphatidylethanolamine dioctadec-11-enoyl  (cytosol)
   Genes: LHA_RS14945

35. Phosphatidylglycerol synthase (n-C14:1) (rxn09110_c0), EC 2.7.8.5
   Glycerol-3-phosphate + CDP-1,2-ditetradec-7-enoylglycerol <=> CMP + Phosphatidylglycerophosphate ditetradec-7-enoyl  (cytosol)
   Genes: LHA_RS03420

36. phosphatidylglycerol phosphate phosphatase (n-C14:1) (rxn09103_c0), EC 3.1.3.27
   H2O + Phosphatidylglycerophosphate ditetradec-7-enoyl => Phosphate + H+ + Phosphatidylglycerol ditetradec-7-enoyl  (cytosol)
   Genes: LHA_RS10835

37. glycerol-3-phosphate acyltransferase (C14:1) (rxn08548_c0), EC 2.3.1.15
   2 H+ + Glycerol-3-phosphate + Tetradecenoyl-ACP => ACP + 1-tetradec-7-enoyl-sn-glycerol 3-phosphate  (cytosol)
   Genes: LHA_RS08265

38. 1-tetradec-7-enoyl-sn-glycerol 3-phosphate O-acyltransferase (n-C14:1) (rxn08085_c0), EC 2.3.1.51
   H+ + Tetradecenoyl-ACP + 1-tetradec-7-enoyl-sn-glycerol 3-phosphate => ACP + 1,2-ditetradec-7-enoyl-sn-glycerol 3-phosphate  (cytosol)
   Genes: LHA_RS13570

39. CDP-diacylglycerol synthetase (n-C14:1) (rxn08308_c0), EC 2.7.7.41
   CTP + 1,2-ditetradec-7-enoyl-sn-glycerol 3-phosphate <=> PPi + H+ + CDP-1,2-ditetradec-7-enoylglycerol  (cytosol)
   Genes: LHA_RS02785

40. Phosphatidylserine syntase (n-C14:1) (rxn09207_c0), EC 2.7.8.8
   L-Serine + CDP-1,2-ditetradec-7-enoylglycerol => CMP + 2 H+ + phosphatidylserine ditetradec-7-enoyl  (cytosol)
   Genes: LHA_RS02685

41. Phosphatidylserine decarboxylase (n-C14:1) (rxn09199_c0), EC 4.1.1.65
   2 H+ + phosphatidylserine ditetradec-7-enoyl <=> CO2 + phosphatidylethanolamine ditetradec-7-enoyl  (cytosol)
   Genes: LHA_RS14945

42. glycerol-3-phosphate acyltransferase (C16:1) (rxn08550_c0), EC 2.3.1.15
   2 H+ + Glycerol-3-phosphate + Hexadecenoyl-ACP => ACP + 1-hexadec-9-enoyl-sn-glycerol 3-phosphate  (cytosol)
   Genes: LHA_RS08265

43. 1-hexadec-7-enoyl-sn-glycerol 3-phosphate O-acyltransferase (n-C16:1) (rxn08087_c0), EC 2.3.1.51
   H+ + Hexadecenoyl-ACP + 1-hexadec-9-enoyl-sn-glycerol 3-phosphate => ACP + 1,2-dihexadec-9-enoyl-sn-glycerol 3-phosphate  (cytosol)
   Genes: LHA_RS13570

44. CDP-diacylglycerol synthetase (n-C16:1) (rxn08310_c0), EC 2.7.7.41
   CTP + 1,2-dihexadec-9-enoyl-sn-glycerol 3-phosphate <=> PPi + H+ + CDP-1,2-dihexadec-9-enoylglycerol  (cytosol)
   Genes: LHA_RS02785

45. Phosphatidylserine syntase (n-C16:1) (rxn09209_c0), EC 2.7.8.8
   L-Serine + CDP-1,2-dihexadec-9-enoylglycerol => CMP + 2 H+ + phosphatidylserine dihexadec-9-enoyl  (cytosol)
   Genes: LHA_RS02685

46. Phosphatidylserine decarboxylase (n-C16:1) (rxn09201_c0), EC 4.1.1.65
   2 H+ + phosphatidylserine dihexadec-9-enoyl <=> CO2 + phosphatidylethanolamine dihexadec-9enoyl  (cytosol)
   Genes: LHA_RS14945

47. Phosphatidylglycerol synthase (n-C16:1) (rxn09112_c0), EC 2.7.8.5
   Glycerol-3-phosphate + CDP-1,2-dihexadec-9-enoylglycerol <=> CMP + Phosphatidylglycerophosphate dihexadec-9-enoyl  (cytosol)
   Genes: LHA_RS03420

48. phosphatidylglycerol phosphate phosphatase (n-C16:1) (rxn09105_c0), EC 3.1.3.27
   H2O + Phosphatidylglycerophosphate dihexadec-9-enoyl => Phosphate + H+ + Phosphatidylglycerol dihexadec-9-enoyl  (cytosol)
   Genes: LHA_RS10835

49. glycerol-3-phosphate acyltransferase (C16:0) (rxn08549_c0), EC 2.3.1.15
   2 H+ + Glycerol-3-phosphate + Palmitoyl-ACP => ACP + 1-hexadecanoyl-sn-glycerol 3-phosphate  (cytosol)
   Genes: LHA_RS08265

50. 1-hexadecanoyl-sn-glycerol 3-phosphate O-acyltransferase (n-C16:0) (rxn08086_c0), EC 2.3.1.51
   H+ + Palmitoyl-ACP + 1-hexadecanoyl-sn-glycerol 3-phosphate => ACP + 1,2-dihexadecanoyl-sn-glycerol 3-phosphate  (cytosol)
   Genes: LHA_RS13570

51. CDP-diacylglycerol synthetase (n-C16:0) (rxn08309_c0), EC 2.7.7.41
   CTP + 1,2-dihexadecanoyl-sn-glycerol 3-phosphate <=> PPi + H+ + CDP-1,2-dihexadecanoylglycerol  (cytosol)
   Genes: LHA_RS02785

52. Phosphatidylserine syntase (n-C16:0) (rxn09208_c0), EC 2.7.8.8
   L-Serine + CDP-1,2-dihexadecanoylglycerol => CMP + 2 H+ + phosphatidylserine dihexadecanoyl  (cytosol)
   Genes: LHA_RS02685

53. Phosphatidylserine decarboxylase (n-C16:0) (rxn09200_c0), EC 4.1.1.65
   2 H+ + phosphatidylserine dihexadecanoyl <=> CO2 + phosphatidylethanolamine dihexadecanoyl  (cytosol)
   Genes: LHA_RS14945

54. sn-Glycero-3-phosphocholine glycerophosphohydrolase (rxn00758_c0), EC 3.1.4.2, 3.1.4.46
   H2O + Glycerophosphocholine => H+ + Glycerol-3-phosphate + Choline  (cytosol)
   Genes: LHA_RS14930 and LHA_RS05120
   KEGG R01030

55. sn-Glycero-3-phosphoethanolamine glycerophosphohydrolase (rxn01073_c0), EC 3.1.4.2, 3.1.4.46
   H2O + Glycerophosphoethanolamine => H+ + Glycerol-3-phosphate + Aminoethanol  (cytosol)
   Genes: LHA_RS14930 and LHA_RS05120
   KEGG R01470

Genes: LHA_RS13570, LHA_RS02785, LHA_RS02685, LHA_RS14930, LHA_RS05120, LHA_RS14945, LHA_RS10835, LHA_RS03455, LHA_RS08265, LHA_RS03420, LHA_RS08760